One subsystem of Andres (Talon-Jost/SynCom), a genome-scale metabolic model of an organism or community that the file does not name: 5 reactions and 5 genes.

1. L-Phenylalanine:2-oxoglutarate aminotransferase, EC 2.6.1.57
   2-Oxoglutarate + L-Phenylalanine ⇌ L-Glutamate + Phenylpyruvate  (cytosol)
   Genes: gnl_DSMZ_unitig_0_quiver_consensus_1770582_1769404 or gnl_DSMZ_unitig_0_quiver_consensus_2192522_2191335 or gnl_DSMZ_unitig_0_quiver_consensus_2870166_2871335 or gnl_DSMZ_unitig_0_quiver_consensus_5785634_5786785

2. L-phenylalanine:pyruvate aminotransferase, EC 2.6.1.58
   Pyruvate + L-Phenylalanine ⇌ L-Alanine + Phenylpyruvate  (cytosol)

3. L-tyrosine:pyruvate aminotransferase, EC 2.6.1.58
   Pyruvate + L-Tyrosine ⇌ L-Alanine + p-hydroxyphenylpyruvate  (cytosol)

4. (S)-Lactate:NAD+ oxidoreductase, EC 1.1.1.27
   NAD + L-Lactate ⇌ H+ + Pyruvate + NADH  (cytosol)
   Genes: gnl_DSMZ_unitig_0_quiver_consensus_913052_911697

5. 3-Mercaptolactate:NAD+ oxidoreductase, EC 1.1.1.27
   NAD + 3-Mercaptolactate ⇌ H+ + NADH + Mercaptopyruvate  (cytosol)
   Genes: gnl_DSMZ_unitig_0_quiver_consensus_913052_911697

Subsystem: L-histidine degradation V